One subsystem of Oleispira_sp_MAG_02_testmultiplegenomes (TheMEMOLab/SalmonMicrobialGenomeAtlas_SMGA), a genome-scale metabolic model of an organism or community that the file does not name: 24 reactions and 17 genes.
The model file names no subsystems; reactions are grouped by the subsystem or pathway that their identifiers have in BiGG, VMH, KEGG or MetaCyc, so a group may be only a fragment of its pathway.

- 2 5-Amino-4-oxopentanoate => 2 H2O + H+ + Porphobilinogen in the cytosol. 5 aminolevulinate hydro lyase adding 5 aminolevulinate and cyclizing porphobilinogen forming (EC 4.2.1.24), encoded by Oleispira_sp._MAG_02__testmultiplegenomes.RAST.CDS.2332.
- H2O + 4 Porphobilinogen => 4 Ammonium + Hydroxymethylbilane in the cytosol. porphobilinogen 4 2 carboxyethyl 3 carboxymethylpyrrol 2 ylmethyltransferase hydrolysing (EC 2.5.1.61, 4.3.1.8), encoded by Oleispira_sp._MAG_02__testmultiplegenomes.RAST.CDS.1526.
- Hydroxymethylbilane <=> H2O + Uroporphyrinogen III in the cytosol. Hydroxymethylbilane hydro lyasecyclizing (EC 4.2.1.75), encoded by Oleispira_sp._MAG_02__testmultiplegenomes.RAST.CDS.1525.
- 4 H+ + Uroporphyrinogen III => 4 CO2 + Coproporphyrinogen III in the cytosol. Uroporphyrinogen III carboxy lyase (EC 4.1.1.37), encoded by Oleispira_sp._MAG_02__testmultiplegenomes.RAST.CDS.1662.
- 2 H+ + O2 + Coproporphyrinogen III => 2 H2O + 2 CO2 + Protoporphyrinogen IX in the cytosol. Coproporphyrinogen oxygen oxidoreductasedecarboxylating (EC 1.3.3.3), encoded by Oleispira_sp._MAG_02__testmultiplegenomes.RAST.CDS.2183.
- 2 S-Adenosyl-L-methionine + Coproporphyrinogen III => 2 CO2 + 2 L-Methionine + Protoporphyrinogen IX + 2 5'-Deoxyadenosine in the cytosol. coproporphyrinogen III S adenosyl L methionine oxidoreductasedecarboxylating (EC 1.3.98.3, 1.3.99.22), encoded by Oleispira_sp._MAG_02__testmultiplegenomes.RAST.CDS.2186.
- ATP + Cob(I)alamin => Inorganic triphosphate + Adenosylcobalamin in the cytosol. ATP cobIalamin Co beta adenosyltransferase (EC 2.5.1.17), encoded by Oleispira_sp._MAG_02__testmultiplegenomes.RAST.CDS.1218 or Oleispira_sp._MAG_02__testmultiplegenomes.RAST.CDS.854.
- N1-(alpha-D-ribosyl)-5,6-dimethylbenzimidazole + Adenosine-GDP-cobinamide <=> H+ + GMP + Adenosylcobalamin in the cytosol. R05223 (EC 2.7.8.26), encoded by Oleispira_sp._MAG_02__testmultiplegenomes.RAST.CDS.447.
- 5-Amino-4-oxopentanoate <=> L-Glutamate 1-semialdehyde in the cytosol. S 4 Amino 5 oxopentanoate 4 5 aminomutase (EC 5.4.3.8), encoded by Oleispira_sp._MAG_02__testmultiplegenomes.RAST.CDS.1397.
- 2 H+ + Siroheme <=> Fe2+ + Sirohydrochlorin in the cytosol. S Adenosyl L methionine uroporphyrin III C methyltransferase (EC 4.99.1.4), encoded by Oleispira_sp._MAG_02__testmultiplegenomes.RAST.CDS.1268.
- 4 H+ + O2 + 4 Fe2+ => 2 H2O + 4 Iron (Fe3+) in the cytosol. FeII oxygen oxidoreductase (EC 1.16.3.1), encoded by Oleispira_sp._MAG_02__testmultiplegenomes.RAST.CDS.2109.
- NAD+ + Dihydrosirohydrochlorin <=> 2 H+ + NADH + Sirohydrochlorin in the cytosol. S Adenosyl L methionine uroporphyrin III C methyltransferase (EC 1.3.1.76), encoded by Oleispira_sp._MAG_02__testmultiplegenomes.RAST.CDS.1268.
- Nicotinate D-ribonucleotide + 5,6-Dimethylbenzimidazole => H+ + Nicotinate + N1-(5-Phospho-alpha-D-ribosyl)-5,6-dimethylbenzimidazole in the cytosol. Nicotinate nucleotide dimethylbenzimidazole phospho D ribosyltransferase (EC 2.4.2.21), encoded by unknown gene.
- H2O + N1-(5-Phospho-alpha-D-ribosyl)-5,6-dimethylbenzimidazole => Phosphate + N1-(alpha-D-ribosyl)-5,6-dimethylbenzimidazole in the cytosol. R04594 (EC 3.1.3.73), encoded by unknown gene.
- 4 H+ + Uroporphyrinogen I(8-) => 4 CO2 + Coproporphyrinogen I in the cytosol. Uroporphyrinogen I carboxy lyase (EC 4.1.1.37), encoded by Oleispira_sp._MAG_02__testmultiplegenomes.RAST.CDS.1662.
- ATP + H+ + Cob(I)yrinate a,c diamide => Inorganic triphosphate + Adenosyl cobyrinate diamide in the cytosol. ATP cobIyrinic acid a c diamide Cobeta adenosyltransferase (EC 2.5.1.17), encoded by Oleispira_sp._MAG_02__testmultiplegenomes.RAST.CDS.1218 or Oleispira_sp._MAG_02__testmultiplegenomes.RAST.CDS.854.
- 4 ATP + 4 H2O + 4 L-Glutamine + Adenosyl cobyrinate diamide => 4 H+ + 4 ADP + 4 Phosphate + 4 L-Glutamate + Adenosyl-cobyric acid in the cytosol. R05225 (EC 6.3.5.10), encoded by Oleispira_sp._MAG_02__testmultiplegenomes.RAST.CDS.938 or Oleispira_sp._MAG_02__testmultiplegenomes.RAST.CDS.446.
- ATP + Adenosyl-cobyric acid + D-1-Aminopropan-2-ol O-phosphate => H+ + ADP + Phosphate + Adenosyl cobinamide phosphate in the cytosol. adenosylcobyric acid R 1 aminopropan 2 yl phosphate ligase (EC 6.3.1.10), encoded by Oleispira_sp._MAG_02__testmultiplegenomes.RAST.CDS.937.
- GTP + Adenosyl cobinamide phosphate => H+ + Diphosphate + Adenosine-GDP-cobinamide in the cytosol. R05222 (EC 2.7.7.62), encoded by unknown gene.
- ATP + Adenosyl-cobyric acid + 1-Aminopropan-2-ol => H+ + ADP + Phosphate + Adenosyl cobinamide in the cytosol. adenosylcobyric acid R 1 aminopropan 2 ol ligase ADP forming (EC 6.3.1.10), encoded by Oleispira_sp._MAG_02__testmultiplegenomes.RAST.CDS.937.
- ATP + Adenosyl cobinamide => H+ + ADP + Adenosyl cobinamide phosphate in the cytosol. R05221 (EC 2.7.1.156), encoded by unknown gene.
- H+ + L-Threonine O-3-phosphate => CO2 + D-1-Aminopropan-2-ol O-phosphate in the cytosol. L threonine O 3 phosphate carboxy lyase (EC 4.1.1.81), encoded by Oleispira_sp._MAG_02__testmultiplegenomes.RAST.CDS.936.
- ATP + H+ + Cobinamide => Inorganic triphosphate + Adenosyl cobinamide in the cytosol. ATP cobinamide Cobeta adenosyltransferase (EC 2.5.1.17), encoded by Oleispira_sp._MAG_02__testmultiplegenomes.RAST.CDS.1218 or Oleispira_sp._MAG_02__testmultiplegenomes.RAST.CDS.854 or Oleispira_sp._MAG_02__testmultiplegenomes.RAST.CDS.854.
- 2 ATP + 2 H2O + 2 L-Glutamine + Cobyrinate => 2 H+ + 2 ADP + 2 Phosphate + 2 L-Glutamate + Cob(II)yrinate a,c diamide in the cytosol. cobyrinate L glutamine amido ligase ADP forming (EC 6.3.5.11), encoded by Oleispira_sp._MAG_02__testmultiplegenomes.RAST.CDS.165.

Genes: Oleispira_sp._MAG_02__testmultiplegenomes.RAST.CDS.2332, Oleispira_sp._MAG_02__testmultiplegenomes.RAST.CDS.2109, Oleispira_sp._MAG_02__testmultiplegenomes.RAST.CDS.1526, Oleispira_sp._MAG_02__testmultiplegenomes.RAST.CDS.1218, Oleispira_sp._MAG_02__testmultiplegenomes.RAST.CDS.854, Oleispira_sp._MAG_02__testmultiplegenomes.RAST.CDS.1397, Oleispira_sp._MAG_02__testmultiplegenomes.RAST.CDS.1268, Oleispira_sp._MAG_02__testmultiplegenomes.RAST.CDS.1525, Oleispira_sp._MAG_02__testmultiplegenomes.RAST.CDS.1662, Oleispira_sp._MAG_02__testmultiplegenomes.RAST.CDS.2183, Oleispira_sp._MAG_02__testmultiplegenomes.RAST.CDS.447, Oleispira_sp._MAG_02__testmultiplegenomes.RAST.CDS.938, Oleispira_sp._MAG_02__testmultiplegenomes.RAST.CDS.446, Oleispira_sp._MAG_02__testmultiplegenomes.RAST.CDS.937, Oleispira_sp._MAG_02__testmultiplegenomes.RAST.CDS.936, Oleispira_sp._MAG_02__testmultiplegenomes.RAST.CDS.2186, Oleispira_sp._MAG_02__testmultiplegenomes.RAST.CDS.165

Subsystem: Porphyrin and chlorophyll metabolism